One subsystem of 1236608.7 (emmamglass/PATHGENN), a genome-scale metabolic model of Moraxella catarrhalis BBH18: 6 reactions and 5 genes.
The model file names no subsystems; reactions are grouped by the subsystem or pathway that their identifiers have in BiGG, VMH, KEGG or MetaCyc, so a group may be only a fragment of its pathway.
The model names genes by KEGG entries, such as mct:MCR_0161. These are probably homologs, not this organism's own genes.

1. 6-Carboxyhexanoyl-Coa:L-Alanine C-Carboxyhexanoyltransferase (Decarboxylating), EC 2.3.1.47
   Pimeloyl-CoA + L-Alanine + H+ <-> 8-Amino-7-oxononanoate + CoA + CO2  (cytosol)
   Genes: mct:MCR_0161

2. 7,8-diaminonanoate transaminase, EC 2.6.1.62
   S-Adenosyl-L-methionine + 8-Amino-7-oxononanoate <-> S-Adenosyl-4-methylthio-2-oxobutanoate + 7-8-Diaminononanoate  (cytosol)
   Genes: mct:MCR_0160

3. 7,8-Diaminononanoate:carbon-dioxide cyclo-ligase, EC 6.3.3.3
   7-8-Diaminononanoate + ATP + CO2 -> Dethiobiotin + ADP + Phosphate + 3 H+  (cytosol)
   Genes: mct:MCR_0163

4. S-Adenosyl-L-Methionine:Malonyl-Coa O-Methyltransferase, EC 2.1.1.197
   S-Adenosyl-L-methionine + Malonyl-CoA <-> Malonyl-CoA methyl ester + S-Adenosyl-homocysteine  (cytosol)
   Genes: mct:MCR_0162

5. Biotin:CoA ligase (AMP-forming), EC 6.2.1.11, 6.3.4.10, 6.3.4.11
   BIOT + ATP -> Biotinyl-5-AMP + PPi  (cytosol)
   Genes: mct:MCR_0267

6. Biotinyl-5'-AMP:apo-[carboxylase] ligase (AMP-forming), EC 6.3.4.10, 6.3.4.11, 6.3.4.15
   Apo-[carboxylase] + Biotinyl-5-AMP <-> AMP + 2 H+ + Holo-[carboxylase]  (cytosol)
   Genes: mct:MCR_0267

Genes: mct:MCR_0161, mct:MCR_0162, mct:MCR_0163, mct:MCR_0160, mct:MCR_0267

Subsystem: Biotin metabolism